Transport, periplasmatic in Yersinia kristensenii ATCC 33638 (part 1 of 2)
Subsystem of AGORA2 Yersinia kristensenii ATCC 33638, a genome-scale metabolic model of Yersinia kristensenii ATCC 33638, version 2.01. It holds 378 reactions.

- meso-2,6-Diaminoheptanedioate [extracellular space] <=> meso-2,6-Diaminoheptanedioate [periplasm]. meso-2,6-Diaminoheptanedioate diffusion extracellular to periplasm, no gene assigned.
- meso-2,6-Diaminoheptanedioate [periplasm] + H+ [periplasm] <=> meso-2,6-Diaminoheptanedioate [cytosol] + H+ [cytosol]. meso-2,6-Diaminoheptanedioate transport via proton symport, reversible, periplasmatic, no gene assigned.
- 2-Demethylmenaquinone 8 [extracellular space] <=> 2-Demethylmenaquinone 8 [periplasm]. 2-Demethylmenaquinone 8 diffusion extracellular to periplasm, no gene assigned.
- 2-Demethylmenaquinone 8 [periplasm] + ATP [cytosol] + H2O [cytosol] => 2-Demethylmenaquinone 8 [cytosol] + ADP [cytosol] + H+ [cytosol] + phosphate [cytosol]. 2-Demethylmenaquinone 8 uptake via ABC transporter, periplasmatic, no gene assigned.
- L-dopa [extracellular space] <=> L-dopa [periplasm]. L-dopa diffusion extracellular to periplasm, no gene assigned.
- L-dopa [periplasm] + H+ [periplasm] => L-dopa [cytosol] + H+ [cytosol]. L-Dopa transport in via proton symport, periplasmatic, no gene assigned.
- L-dopa [periplasm] + Dopamine [cytosol] <=> L-dopa [cytosol] + Dopamine [periplasm]. L-Dopa/Dopamine antiport, periplasmatic, no gene assigned.
- Dopamine [extracellular space] <=> Dopamine [periplasm]. Dopamine diffusion extracellular to periplasm, no gene assigned.
- 3-methyl-2-oxopentanoate [extracellular space] <=> 3-methyl-2-oxopentanoate [periplasm]. 3-methyl-2-oxopentanoate diffusion extracellular to periplasm, no gene assigned.
- 3-methyl-2-oxopentanoate [periplasm] + H+ [periplasm] <=> 3-methyl-2-oxopentanoate [cytosol] + H+ [cytosol]. 3-Methyl-2-oxopentanoate transport via proton symport reversible, periplasmatic, no gene assigned.
- 4-Aminobutanoate [extracellular space] <=> 4-Aminobutanoate [periplasm]. 4-Aminobutanoate diffusion extracellular to periplasm, no gene assigned.
- 4-Aminobutanoate [cytosol] + L-glutamate [periplasm] <=> 4-Aminobutanoate [periplasm] + L-glutamate [cytosol]. 4-aminobutyrate/glutamate antiport, periplasmatic, no gene assigned.
- L-glutamate [periplasm] + H+ [periplasm] <=> L-glutamate [cytosol] + H+ [cytosol]. L-glutamate transport via proton symport, reversible, periplasmatic, no gene assigned.
- 4-Aminobenzoate [extracellular space] <=> 4-Aminobenzoate [periplasm]. 4-Aminobenzoate diffusion extracellular to periplasm, no gene assigned.
- 4-Aminobenzoate [periplasm] + H+ [periplasm] => 4-Aminobenzoate [cytosol] + H+ [cytosol]. 4-aminobenzoic acid transport via proton symport, periplasmatic, no gene assigned.
- 5-Fluorouracil [extracellular space] <=> 5-Fluorouracil [periplasm]. 5-Fluorouracil diffusion extracellular to periplasm, no gene assigned.
- 5-Fluorouracil [periplasm] <=> 5-Fluorouracil [cytosol]. 5-Fluorouracil transport via Faciliated Diffusion, periplasmatic, no gene assigned.
- 5-hydroxy-L-tryptophan [extracellular space] <=> 5-hydroxy-L-tryptophan [periplasm]. 5-hydroxy-L-tryptophan diffusion extracellular to periplasm, no gene assigned.
- 5-hydroxy-L-tryptophan [periplasm] + H+ [periplasm] => 5-hydroxy-L-tryptophan [cytosol] + H+ [cytosol]. L-Dopa transport in via proton symport, periplasmatic, no gene assigned.
- Acetoacetate [extracellular space] <=> Acetoacetate [periplasm]. acetoacetate diffusion extracellular to periplasm, no gene assigned.
- Acetoacetate [periplasm] + H+ [periplasm] <=> Acetoacetate [cytosol] + H+ [cytosol]. Acetoacetate Transport via Proton Symport, periplasmatic, no gene assigned.
- Acetaldehyde [extracellular space] <=> Acetaldehyde [periplasm]. acetaldehyde diffusion extracellular to periplasm, no gene assigned.
- Acetaldehyde [periplasm] <=> Acetaldehyde [cytosol]. Acetaldehyde Reversible Transport, periplasmatic, no gene assigned.
- N-acetyl-D-glucosamine [extracellular space] <=> N-acetyl-D-glucosamine [periplasm]. N-acetyl-D-glucosamine diffusion extracellular to periplasm, no gene assigned.
- N-acetyl-D-glucosamine [periplasm] + Phosphoenolpyruvate [cytosol] => N-acetyl-D-glucosamine 6-phosphate(2-) [cytosol] + Pyruvate [cytosol]. N-Acetyl-D-glucosamine transport via PEP:Pyr PTS, periplasmatic, no gene assigned.
- Acetate [extracellular space] <=> Acetate [periplasm]. acetate diffusion extracellular to periplasm, no gene assigned.
- Acetate [periplasm] <=> Acetate [cytosol]. acetate transporter, periplasmatic, no gene assigned.
- Adenosine [extracellular space] <=> Adenosine [periplasm]. Adenosine diffusion extracellular to periplasm, no gene assigned.
- Adenosine [periplasm] + H+ [periplasm] <=> Adenosine [cytosol] + H+ [cytosol]. Adenosine Transport Cnt3, periplasmatic, no gene assigned.
- Adenosylcobalamin [extracellular space] <=> Adenosylcobalamin [periplasm]. Adenosylcobalamin diffusion extracellular to periplasm, no gene assigned.
- Adenosylcobalamin [periplasm] + ATP [cytosol] + H2O [cytosol] => Adenosylcobalamin [cytosol] + ADP [cytosol] + H+ [cytosol] + phosphate [cytosol]. Adenosylcobalamin transport via ABC system, periplasmatic, no gene assigned.
- 2-Oxoglutarate [extracellular space] <=> 2-Oxoglutarate [periplasm]. 2-Oxoglutarate diffusion extracellular to periplasm, no gene assigned.
- 2-Oxoglutarate [periplasm] + H+ [periplasm] <=> 2-Oxoglutarate [cytosol] + H+ [cytosol]. 2-oxoglutarate reversible transport via symport, periplasmatic, no gene assigned.
- L-alanyl-L-aspartate [extracellular space] <=> L-alanyl-L-aspartate [periplasm]. L-alanyl-L-aspartate diffusion extracellular to periplasm, no gene assigned.
- L-alanyl-L-aspartate [periplasm] + ATP [cytosol] + H2O [cytosol] => ADP [cytosol] + L-alanyl-L-aspartate [cytosol] + H+ [cytosol] + phosphate [cytosol]. L-alanyl-L-aspartate transport via ABC system, periplasmatic, no gene assigned.
- L-alanyl-L-glutamine [extracellular space] <=> L-alanyl-L-glutamine [periplasm]. L-alanyl-L-glutamine diffusion extracellular to periplasm, no gene assigned.
- L-alanyl-L-glutamine [periplasm] + ATP [cytosol] + H2O [cytosol] => ADP [cytosol] + L-alanyl-L-glutamine [cytosol] + H+ [cytosol] + phosphate [cytosol]. L-alanyl-L-glutamine transport via ABC system, periplasmatic, no gene assigned.
- L-alanyl-L-glutamate [extracellular space] <=> L-alanyl-L-glutamate [periplasm]. L-alanyl-L-glutamate diffusion extracellular to periplasm, no gene assigned.
- L-alanyl-L-glutamate [periplasm] + ATP [cytosol] + H2O [cytosol] => ADP [cytosol] + L-alanyl-L-glutamate [cytosol] + H+ [cytosol] + phosphate [cytosol]. L-alanyl-L-glutamate transport via ABC system, periplasmatic, no gene assigned.
- L-alanylglycine [extracellular space] <=> L-alanylglycine [periplasm]. L-alanylglycine diffusion extracellular to periplasm, no gene assigned.
- L-alanylglycine [periplasm] + ATP [cytosol] + H2O [cytosol] => ADP [cytosol] + L-alanylglycine [cytosol] + H+ [cytosol] + phosphate [cytosol]. L-alanylglycine transport via ABC system, periplasmatic, no gene assigned.
- L-alanyl-L-histidine [extracellular space] <=> L-alanyl-L-histidine [periplasm]. L-alanyl-L-histidine diffusion extracellular to periplasm, no gene assigned.
- L-alanyl-L-histidine [periplasm] + ATP [cytosol] + H2O [cytosol] => ADP [cytosol] + L-alanyl-L-histidine [cytosol] + H+ [cytosol] + phosphate [cytosol]. L-alanyl-L-histidine transport via ABC system, periplasmatic, no gene assigned.
- L-alanyl-L-leucine [extracellular space] <=> L-alanyl-L-leucine [periplasm]. L-alanyl-L-leucine diffusion extracellular to periplasm, no gene assigned.
- L-alanyl-L-leucine [periplasm] + ATP [cytosol] + H2O [cytosol] => ADP [cytosol] + L-alanyl-L-leucine [cytosol] + H+ [cytosol] + phosphate [cytosol]. L-alanyl-L-leucine transport via ABC system, periplasmatic, no gene assigned.
- L-alanyl-L-threonine [extracellular space] <=> L-alanyl-L-threonine [periplasm]. L-alanyl-L-threonine diffusion extracellular to periplasm, no gene assigned.
- L-alanyl-L-threonine [periplasm] + ATP [cytosol] + H2O [cytosol] => ADP [cytosol] + L-alanyl-L-threonine [cytosol] + H+ [cytosol] + phosphate [cytosol]. L-alanyl-L-threonine transport via ABC system, periplasmatic, no gene assigned.
- D-alanine [extracellular space] <=> D-alanine [periplasm]. D-alanine diffusion extracellular to periplasm, no gene assigned.
- D-alanine [periplasm] + H+ [periplasm] <=> D-alanine [cytosol] + H+ [cytosol]. D-Alanine Transport via Proton Symport, periplasmatic, no gene assigned.
- L-alanine [extracellular space] <=> L-alanine [periplasm]. L-alanine diffusion extracellular to periplasm, no gene assigned.
- L-alanine [periplasm] <=> L-alanine [cytosol]. Transport of Alanine via Pat4, periplasmatic, no gene assigned.
- Allantoin [extracellular space] <=> Allantoin [periplasm]. Allantoin diffusion extracellular to periplasm, no gene assigned.
- Allantoin [periplasm] + H+ [periplasm] <=> Allantoin [cytosol] + H+ [cytosol]. Allatoin transport in via proton symport, periplasmatic, no gene assigned.
- L-arabinose [extracellular space] <=> L-arabinose [periplasm]. L-arabinose diffusion extracellular to periplasm, no gene assigned.
- L-arabinose [periplasm] + ATP [cytosol] + H2O [cytosol] => ADP [cytosol] + L-arabinose [cytosol] + H+ [cytosol] + phosphate [cytosol]. L-arabinose transport via ABC system, periplasmatic (EC 3.6.3.17), no gene assigned.
- Arbutin [extracellular space] <=> Arbutin [periplasm]. Arbutin diffusion extracellular to periplasm, no gene assigned.
- Arbutin [periplasm] + Phosphoenolpyruvate [cytosol] => Arbutin 6-phosphate [cytosol] + Pyruvate [cytosol]. arbutin transport via PEP:Pyr PTS, periplasmatic, no gene assigned.
- L-arginine [extracellular space] <=> L-arginine [periplasm]. L-arginine diffusion extracellular to periplasm, no gene assigned.
- L-arginine [periplasm] + Ornithine [cytosol] <=> L-arginine [cytosol] + Ornithine [periplasm]. Y+Lat2 Utilized Transport, periplasmatic, no gene assigned.
- Ornithine [extracellular space] <=> Ornithine [periplasm]. Ornithine diffusion extracellular to periplasm, no gene assigned.
- Ornithine [cytosol] + Putrescine [periplasm] <=> Ornithine [periplasm] + Putrescine [cytosol]. putrescine/ornithine antiporter, periplasmatic, no gene assigned.
- arsenite [extracellular space] <=> arsenite [periplasm]. arsenite diffusion extracellular to periplasm, no gene assigned.
- arsenite [periplasm] <=> arsenite [cytosol]. arsenite transport via diffusion, periplasmatic, no gene assigned.
- arsenate [extracellular space] <=> arsenate [periplasm]. arsenate diffusion extracellular to periplasm, no gene assigned.
- arsenate [periplasm] <=> arsenate [cytosol]. Arsenate transport via permease, periplasmatic, no gene assigned.
- L-aspartate [extracellular space] <=> L-aspartate [periplasm]. L-aspartate diffusion extracellular to periplasm, no gene assigned.
- L-aspartate [periplasm] + ATP [cytosol] + H2O [cytosol] => ADP [cytosol] + L-aspartate [cytosol] + H+ [cytosol] + phosphate [cytosol]. L-aspartate transport via ABC system, periplasmatic (EC 3.6.3.21), no gene assigned.
- L-aspartate [periplasm] + 3 H+ [periplasm] => L-aspartate [cytosol] + 3 H+ [cytosol]. L-asparate transport via proton symport (3 H), periplasmatic, no gene assigned.
- Butyrate [extracellular space] <=> Butyrate [periplasm]. butyrate diffusion extracellular to periplasm, no gene assigned.
- Butyrate [periplasm] + H+ [periplasm] => Butyrate [cytosol] + H+ [cytosol]. Butyrate transport via proton symport, periplasmatic, no gene assigned.
- calcium(2+) [extracellular space] <=> calcium(2+) [periplasm]. calcium(2+) diffusion extracellular to periplasm (EC 3.6.3.8), no gene assigned.
- calcium(2+) [periplasm] + H+ [cytosol] => calcium(2+) [cytosol] + H+ [periplasm]. Calcium transport via proton antiport, irreversible, periplasmatic, no gene assigned.
- Cob(I)alamin [extracellular space] <=> Cob(I)alamin [periplasm]. Cob(I)alamin diffusion extracellular to periplasm, no gene assigned.
- ATP [cytosol] + Cob(I)alamin [periplasm] + H2O [cytosol] => ADP [cytosol] + Cob(I)alamin [cytosol] + H+ [cytosol] + phosphate [cytosol]. Cob(1)alamin transport via ABC system, periplasmatic (EC 3.6.3.33), no gene assigned.
- Cob(II)alamin [extracellular space] <=> Cob(II)alamin [periplasm]. Cob(II)alamin diffusion extracellular to periplasm, no gene assigned.
- ATP [cytosol] + Cob(II)alamin [periplasm] + H2O [cytosol] => ADP [cytosol] + Cob(II)alamin [cytosol] + H+ [cytosol] + phosphate [cytosol]. Cob(II)alamin transport via ABC system, periplasmatic, no gene assigned.
- ATP [cytosol] + Cadmium [cytosol] + H2O [cytosol] => ADP [cytosol] + Cadmium [periplasm] + H+ [cytosol] + phosphate [cytosol]. cadmium transport out via ABC system, periplasmatic, no gene assigned.
- Cadmium [cytosol] + H+ [periplasm] + potassium [periplasm] <=> Cadmium [periplasm] + H+ [cytosol] + potassium [cytosol]. cadmium transport out via antiport, reversible, periplasmatic, no gene assigned.
- Cadmium [extracellular space] <=> Cadmium [periplasm]. Cadmium diffusion extracellular to periplasm, no gene assigned.
- potassium [periplasm] <=> potassium [cytosol]. potassium transport via uniport reversible (facilitated diffusion), periplasmatic, no gene assigned.
- H+ [periplasm] + potassium [cytosol] => H+ [cytosol] + potassium [periplasm]. potassium proton antiporter irreversible, periplasmatic, no gene assigned.
- potassium [extracellular space] <=> potassium [periplasm]. potassium diffusion extracellular to periplasm, no gene assigned.
- H+ [periplasm] + potassium [periplasm] + Zinc [cytosol] <=> H+ [cytosol] + potassium [cytosol] + Zinc [periplasm]. ZN2t4, periplasmatic, no gene assigned.
- Zinc [extracellular space] <=> Zinc [periplasm]. Zinc diffusion extracellular to periplasm, no gene assigned.
- ATP [cytosol] + H2O [cytosol] + Zinc [periplasm] => ADP [cytosol] + H+ [cytosol] + phosphate [cytosol] + Zinc [cytosol]. zinc transport via ABC system, periplasmatic (EC 3.6.3.5), no gene assigned.
- cellobiose [extracellular space] <=> cellobiose [periplasm]. cellobiose diffusion extracellular to periplasm, no gene assigned.
- cellobiose [periplasm] + Phosphoenolpyruvate [cytosol] => 6-Phospho-beta-D-glucosyl-(1,4)-D-glucose [cytosol] + Pyruvate [cytosol]. cellobiose transport via PEPPyr PTS, periplasmatic, no gene assigned.
- L-cysteinylglycine [extracellular space] <=> L-cysteinylglycine [periplasm]. L-cysteinylglycine diffusion extracellular to periplasm, no gene assigned.
- ATP [cytosol] + L-cysteinylglycine [periplasm] + H2O [cytosol] => ADP [cytosol] + L-cysteinylglycine [cytosol] + H+ [cytosol] + phosphate [cytosol]. L-cysteinylglycine transport via ABC system, periplasmatic, no gene assigned.
- Citrate [extracellular space] <=> Citrate [periplasm]. Citrate diffusion extracellular to periplasm, no gene assigned.
- Citrate [periplasm] + Succinate [cytosol] <=> Citrate [cytosol] + Succinate [periplasm]. Citrate transport via succinate antiport, periplasmatic, no gene assigned.
- 3 H+ [periplasm] + Succinate [periplasm] => 3 H+ [cytosol] + Succinate [cytosol]. Succintate transport via proton symport (3 H), periplasmatic, no gene assigned.
- H+ [periplasm] + Succinate [periplasm] <=> H+ [cytosol] + Succinate [cytosol]. succinate transport via proton symport, periplasmatic, no gene assigned.
- Succinate [extracellular space] <=> Succinate [periplasm]. Succinate diffusion extracellular to periplasm, no gene assigned.
- ATP [cytosol] + 2 Citrate [periplasm] + Fe3+ [periplasm] + H2O [cytosol] => ADP [cytosol] + 2 Citrate [cytosol] + Fe3+ [cytosol] + H+ [cytosol] + phosphate [cytosol]. iron (III) dicitrate transport via ABC system, periplasmatic, no gene assigned.
- Chloride [extracellular space] <=> Chloride [periplasm]. Chloride diffusion extracellular to periplasm, no gene assigned.
- Chloride [periplasm] <=> Chloride [cytosol]. Major Facilitator(MFS) TCDB:2.A.1.14.6, periplasmatic, no gene assigned.
- CO2 [extracellular space] <=> CO2 [periplasm]. carbon dioxide diffusion extracellular to periplasm, no gene assigned.
- CO2 [periplasm] <=> CO2 [cytosol]. CO2 Transporter via Diffusion, periplasmatic, no gene assigned.
- Co2+ [extracellular space] <=> Co2+ [periplasm]. Co2+ diffusion extracellular to periplasm, no gene assigned.
- Co2+ [cytosol] <=> Co2+ [periplasm]. cobalt transport in/out via permease (no H+), periplasmatic, no gene assigned.
- cytosine [extracellular space] <=> cytosine [periplasm]. cytosine diffusion extracellular to periplasm, no gene assigned.
- cytosine [periplasm] + H+ [periplasm] => cytosine [cytosol] + H+ [cytosol]. cytosine transport in via proton symport, periplasmatic, no gene assigned.
- Cu2+ [extracellular space] <=> Cu2+ [periplasm]. Cu2+ diffusion extracellular to periplasm, no gene assigned.
- ATP [cytosol] + Cu2+ [periplasm] + H2O [cytosol] => ADP [cytosol] + Cu2+ [cytosol] + H+ [cytosol] + phosphate [cytosol]. Copper transport via ABC system, periplasmatic, no gene assigned.
- ATP [cytosol] + Cu2+ [cytosol] + H2O [cytosol] => ADP [cytosol] + Cu2+ [periplasm] + H+ [cytosol] + phosphate [cytosol]. Copper export via ATPase, periplasmatic, no gene assigned.
- Cytidine [extracellular space] <=> Cytidine [periplasm]. Cytidine diffusion extracellular to periplasm, no gene assigned.
- Cytidine [periplasm] + H+ [periplasm] <=> Cytidine [cytosol] + H+ [cytosol]. Cytidine Transport in via Proton Symport, Reversible, periplasmatic, no gene assigned.
- 2-deoxyadenosine [extracellular space] <=> 2-deoxyadenosine [periplasm]. 2-deoxyadenosine diffusion extracellular to periplasm, no gene assigned.
- 2-deoxyadenosine [periplasm] + H+ [periplasm] <=> 2-deoxyadenosine [cytosol] + H+ [cytosol]. deoxyadenosine transport in via proton symport reversible, periplasmatic, no gene assigned.
- Deoxycytidine [extracellular space] <=> Deoxycytidine [periplasm]. Deoxycytidine diffusion extracellular to periplasm, no gene assigned.
- Deoxycytidine [periplasm] + H+ [periplasm] <=> Deoxycytidine [cytosol] + H+ [cytosol]. deoxycytidine transport in via proton symport reversible, periplasmatic, no gene assigned.
- Gemcitabine [extracellular space] <=> Gemcitabine [periplasm]. Gemcitabine diffusion extracellular to periplasm, no gene assigned.
- Gemcitabine + H2O + H+ => 2,2-Difluorodeoxyuridine + Ammonium in the periplasm. Cytidine Deaminase (Gemcitabine), periplasmatic, no gene assigned.
- 2,2-Difluorodeoxyuridine [extracellular space] <=> 2,2-Difluorodeoxyuridine [periplasm]. 2,2-Difluorodeoxyuridine diffusion extracellular to periplasm, no gene assigned.
- Deoxyguanosine [extracellular space] <=> Deoxyguanosine [periplasm]. Deoxyguanosine diffusion extracellular to periplasm, no gene assigned.
- Deoxyguanosine [periplasm] + H+ [periplasm] => Deoxyguanosine [cytosol] + H+ [cytosol]. deoxyguanosine transport in via proton symport, periplasmatic, no gene assigned.
- Deoxyinosine [extracellular space] <=> Deoxyinosine [periplasm]. Deoxyinosine diffusion extracellular to periplasm, no gene assigned.
- Deoxyinosine [periplasm] + H+ [periplasm] => Deoxyinosine [cytosol] + H+ [cytosol]. deoxyinosine transport in via proton symport, periplasmatic, no gene assigned.
- Dimethyl sulfoxide [extracellular space] <=> Dimethyl sulfoxide [periplasm]. Dimethyl sulfoxide diffusion extracellular to periplasm, no gene assigned.
- Dimethyl sulfide [extracellular space] <=> Dimethyl sulfide [periplasm]. Dimethyl sulfide diffusion extracellular to periplasm, no gene assigned.
- Dopamine [cytosol] + H+ [cytosol] => Dopamine [periplasm] + H+ [periplasm]. Dopamine transport out via proton symport, periplasmatic, no gene assigned.
- 2-deoxy-D-ribose [extracellular space] <=> 2-deoxy-D-ribose [periplasm]. 2-deoxy-D-ribose diffusion extracellular to periplasm, no gene assigned.
- ATP [cytosol] + 2-deoxy-D-ribose [periplasm] + H2O [cytosol] => ADP [cytosol] + 2-deoxy-D-ribose [cytosol] + H+ [cytosol] + phosphate [cytosol]. Deoxyribose transport via ABC system, periplasmatic, no gene assigned.
- Deoxyuridine [extracellular space] <=> Deoxyuridine [periplasm]. Deoxyuridine diffusion extracellular to periplasm, no gene assigned.
- Deoxyuridine [periplasm] + H+ [periplasm] => Deoxyuridine [cytosol] + H+ [cytosol]. deoxyuridine transport in via proton symport, periplasmatic, no gene assigned.
- Ethanol [extracellular space] <=> Ethanol [periplasm]. ethanol diffusion extracellular to periplasm, no gene assigned.
- Ethanol [periplasm] + H+ [periplasm] <=> Ethanol [cytosol] + H+ [cytosol]. ethanol reversible transport via proton symport, periplasmatic, no gene assigned.
- 5-Fluorocytosine [extracellular space] <=> 5-Fluorocytosine [periplasm]. 5-Fluorocytosine diffusion extracellular to periplasm, no gene assigned.
- 5-Fluorocytosine [periplasm] <=> 5-Fluorocytosine [cytosol]. 5-fluorocytosine transport via Faciliated Diffusion, periplasmatic, no gene assigned.
- Fe2+ [extracellular space] <=> Fe2+ [periplasm]. Fe2+ diffusion extracellular to periplasm, no gene assigned.
- ATP [cytosol] + Fe2+ [periplasm] + H2O [cytosol] => ADP [cytosol] + Fe2+ [cytosol] + H+ [cytosol] + phosphate [cytosol]. iron (II) transport via ABC system, periplasmatic, no gene assigned.
- Fe3+ [extracellular space] <=> Fe3+ [periplasm]. Fe3+ diffusion extracellular to periplasm, no gene assigned.
- ATP [cytosol] + Fe3+ [periplasm] + H2O [cytosol] => ADP [cytosol] + Fe3+ [cytosol] + H+ [cytosol] + phosphate [cytosol]. iron (III) transport via ABC system, periplasmatic (EC 3.6.3.30), no gene assigned.
- Fe3+ [periplasm] => Fe3+ [cytosol]. iron III transport, periplasmatic, no gene assigned.
- Ferrichrome [extracellular space] <=> Ferrichrome [periplasm]. Ferrichrome diffusion extracellular to periplasm, no gene assigned.
- ATP [cytosol] + Ferrichrome [periplasm] + H2O [cytosol] => ADP [cytosol] + Ferrichrome [cytosol] + H+ [cytosol] + phosphate [cytosol]. Ferrichrome transport via ABC module, periplasmatic (EC 3.6.3.34), no gene assigned.
- Formate [extracellular space] <=> Formate [periplasm]. Formate diffusion extracellular to periplasm, no gene assigned.
- Formate [periplasm] + H+ [periplasm] <=> Formate [cytosol] + H+ [cytosol]. formate transport in via proton symport, periplasmatic, no gene assigned.
- D-Fructose [extracellular space] <=> D-Fructose [periplasm]. D-Fructose diffusion extracellular to periplasm, no gene assigned.
- D-Fructose [periplasm] + Phosphoenolpyruvate [cytosol] => D-Fructose 1-phosphate [cytosol] + Pyruvate [cytosol]. D-fructose transport via PEP:Pyr PTS, periplasmatic, no gene assigned.
- Fumarate [extracellular space] <=> Fumarate [periplasm]. Fumarate diffusion extracellular to periplasm, no gene assigned.
- Fumarate [periplasm] + H+ [periplasm] <=> Fumarate [cytosol] + H+ [cytosol]. fumarate reversible transport via symport, periplasmatic, no gene assigned.
- galactitol [extracellular space] <=> galactitol [periplasm]. galactitol diffusion extracellular to periplasm, no gene assigned.
- galactitol [periplasm] + Phosphoenolpyruvate [cytosol] => Galactitol 1-phosphate [cytosol] + Pyruvate [cytosol]. Galactitol transport via PEP:Pyr PTS, periplasmatic, no gene assigned.
- D-Galacturonate [cytosol] + H+ [cytosol] <=> D-Galacturonate [periplasm] + H+ [periplasm]. galacturonate transport in via proton symport, periplasmatic, no gene assigned.
- D-Galacturonate [extracellular space] <=> D-Galacturonate [periplasm]. D-Galacturonate diffusion extracellular to periplasm, no gene assigned.
- D-Galactose [extracellular space] <=> D-Galactose [periplasm]. D-Galactose diffusion extracellular to periplasm, no gene assigned.
- ATP [cytosol] + D-Galactose [periplasm] + H2O [cytosol] => ADP [cytosol] + D-Galactose [cytosol] + H+ [cytosol] + phosphate [cytosol]. D-galactose transport via ABC system, periplasmatic (EC 3.6.3.17), no gene assigned.
- D-Galactose [periplasm] <=> D-Galactose [cytosol]. Galactose Transport (Uniport), periplasmatic, no gene assigned.
- D-Glucosamine [extracellular space] <=> D-Glucosamine [periplasm]. D-Glucosamine diffusion extracellular to periplasm, no gene assigned.
- D-Glucosamine [periplasm] + Phosphoenolpyruvate [cytosol] => D-Glucosamine 6-phosphate [cytosol] + Pyruvate [cytosol]. D-glucosamine transport via PEP:Pyr PTS, periplasmatic, no gene assigned.
- glycolaldehyde [extracellular space] <=> glycolaldehyde [periplasm]. glycolaldehyde diffusion extracellular to periplasm, no gene assigned.
- glycolaldehyde [periplasm] <=> glycolaldehyde [cytosol]. Glycoaldehydye reversible transport, periplasmatic, no gene assigned.
- D-gluconate [extracellular space] <=> D-gluconate [periplasm]. D-gluconate diffusion extracellular to periplasm, no gene assigned.
- D-gluconate [periplasm] + H+ [periplasm] <=> D-gluconate [cytosol] + H+ [cytosol]. D-gluconate transport via proton symport, reversible, periplasmatic, no gene assigned.
- D-glucuronate [extracellular space] <=> D-glucuronate [periplasm]. D-glucuronate diffusion extracellular to periplasm, no gene assigned.
- D-glucuronate [periplasm] + H+ [periplasm] <=> D-glucuronate [cytosol] + H+ [cytosol]. glucuronate transport in via proton symport, periplasmatic, no gene assigned.
- D-glucose [extracellular space] <=> D-glucose [periplasm]. D-glucose diffusion extracellular to periplasm, no gene assigned.
- ATP [cytosol] + D-glucose [periplasm] + H2O [cytosol] => ADP [cytosol] + D-glucose [cytosol] + H+ [cytosol] + phosphate [cytosol]. D-glucose transport via ABC system, periplasmatic (EC 3.6.3.17), no gene assigned.
- D-glucose [periplasm] + Phosphoenolpyruvate [cytosol] => D-Glucose 6-phosphate [cytosol] + Pyruvate [cytosol]. D-glucose transport via PEP:Pyr PTS, periplasmatic, no gene assigned.
- L-glutamine [extracellular space] <=> L-glutamine [periplasm]. L-glutamine diffusion extracellular to periplasm, no gene assigned.
- ATP [cytosol] + L-glutamine [periplasm] + H2O [cytosol] => ADP [cytosol] + L-glutamine [cytosol] + H+ [cytosol] + phosphate [cytosol]. L-glutamine transport via ABC system, periplasmatic (EC 3.6.3.21), no gene assigned.
- L-glutamate [extracellular space] <=> L-glutamate [periplasm]. L-glutamate diffusion extracellular to periplasm, no gene assigned.
- ATP [cytosol] + L-glutamate [periplasm] + H2O [cytosol] => ADP [cytosol] + L-glutamate [cytosol] + H+ [cytosol] + phosphate [cytosol]. L-glutamate transport via ABC system, periplasmatic (EC 3.6.3.21), no gene assigned.
- L-glutamate [periplasm] + Sodium [periplasm] => L-glutamate [cytosol] + Sodium [cytosol]. Major Facilitator (Mfs) Tcdb:2.A.18.6.3, periplasmatic, no gene assigned.
- Glycyl-L-asparagine [extracellular space] <=> Glycyl-L-asparagine [periplasm]. Glycyl-L-asparagine diffusion extracellular to periplasm, no gene assigned.
- ATP [cytosol] + Glycyl-L-asparagine [periplasm] + H2O [cytosol] => ADP [cytosol] + Glycyl-L-asparagine [cytosol] + H+ [cytosol] + phosphate [cytosol]. Glycyl-L-asparagine transport via ABC system, periplasmatic, no gene assigned.
- Glycyl-L-aspartate [extracellular space] <=> Glycyl-L-aspartate [periplasm]. Glycyl-L-aspartate diffusion extracellular to periplasm, no gene assigned.
- ATP [cytosol] + Glycyl-L-aspartate [periplasm] + H2O [cytosol] => ADP [cytosol] + Glycyl-L-aspartate [cytosol] + H+ [cytosol] + phosphate [cytosol]. Glycyl-L-aspartate transport via ABC system, periplasmatic, no gene assigned.
- glycine betaine [extracellular space] <=> glycine betaine [periplasm]. glycine betaine diffusion extracellular to periplasm, no gene assigned.
- ATP [cytosol] + glycine betaine [periplasm] + H2O [cytosol] => ADP [cytosol] + glycine betaine [cytosol] + H+ [cytosol] + phosphate [cytosol]. Glycine betaine transport via ABC system, periplasmatic, no gene assigned.
- Glycerol 3-phosphate [extracellular space] <=> Glycerol 3-phosphate [periplasm]. Glycerol 3-phosphate diffusion extracellular to periplasm, no gene assigned.
- ATP [cytosol] + Glycerol 3-phosphate [periplasm] + H2O [cytosol] => ADP [cytosol] + Glycerol 3-phosphate [cytosol] + H+ [cytosol] + phosphate [cytosol]. sn-Glycerol 3-phosphate transport via ABC system, periplasmatic (EC 3.6.3.20), no gene assigned.
- Glycerol 3-phosphate [periplasm] + H+ [periplasm] <=> Glycerol 3-phosphate [cytosol] + H+ [cytosol]. glycerol-3-phosphate transport in via proton symport, periplasmatic, no gene assigned.
- Gly-Cys [extracellular space] <=> Gly-Cys [periplasm]. Gly-Cys diffusion extracellular to periplasm, no gene assigned.
- ATP [cytosol] + Gly-Cys [periplasm] + H2O [cytosol] => ADP [cytosol] + Gly-Cys [cytosol] + H+ [cytosol] + phosphate [cytosol]. Gly-Cys ABC transporter, periplasmatic, no gene assigned.
- Glycerol [extracellular space] <=> Glycerol [periplasm]. Glycerol diffusion extracellular to periplasm, no gene assigned.
- Glycerol [cytosol] <=> Glycerol [periplasm]. Glycerol Transport via Channel, periplasmatic, no gene assigned.
- Glycyl-L-glutamine [extracellular space] <=> Glycyl-L-glutamine [periplasm]. Glycyl-L-glutamine diffusion extracellular to periplasm, no gene assigned.
- ATP [cytosol] + Glycyl-L-glutamine [periplasm] + H2O [cytosol] => ADP [cytosol] + Glycyl-L-glutamine [cytosol] + H+ [cytosol] + phosphate [cytosol]. Glycyl-L-glutamine transport via ABC system, periplasmatic, no gene assigned.
- Glycyl-L-glutamate [extracellular space] <=> Glycyl-L-glutamate [periplasm]. Glycyl-L-glutamate diffusion extracellular to periplasm, no gene assigned.
- ATP [cytosol] + Glycyl-L-glutamate [periplasm] + H2O [cytosol] => ADP [cytosol] + Glycyl-L-glutamate [cytosol] + H+ [cytosol] + phosphate [cytosol]. Glycyl-L-glutamate transport via ABC system, periplasmatic, no gene assigned.
- Glycylleucine [extracellular space] <=> Glycylleucine [periplasm]. Glycylleucine diffusion extracellular to periplasm, no gene assigned.
- Glycylleucine [periplasm] + H+ [periplasm] => Glycylleucine [cytosol] + H+ [cytosol]. Transport of Glycylleucine by the Apical Pept1 Amino Acid Transporters, periplasmatic, no gene assigned.
- Glycyl-L-methionine [extracellular space] <=> Glycyl-L-methionine [periplasm]. Glycyl-L-methionine diffusion extracellular to periplasm, no gene assigned.